# Metabolic pathways - Streptomyces sp. Mg1 (part 1 of 9)
KEGG pathway strm01100
Organism: Streptomyces sp. Mg1 (Prokaryotes > Bacteria > Actinomycetota > Streptomyces)
Derived from the reference map by orthology, which does not show that the pathway is active here.
Class: Pathway map

## beta-Oxidation (module M00087, complete in this genome)
Step 1: Palmitoyl-CoA <=> trans-Hexadec-2-enoyl-CoA. Palmitoyl-CoA + FAD <=> trans-Hexadec-2-enoyl-CoA + FADH2 (R01279, EC 1.3.3.6, 1.3.8.7, 1.3.8.8). Catalysed by acyl-CoA oxidase: M444_03475; acyl-CoA dehydrogenase: M444_04955, M444_08785, M444_26265, M444_28810; long-chain-acyl-CoA dehydrogenase: M444_13280, M444_27995.
Step 2: trans-Hexadec-2-enoyl-CoA <=> (S)-3-Hydroxyhexadecanoyl-CoA. (S)-3-Hydroxyhexadecanoyl-CoA <=> trans-Hexadec-2-enoyl-CoA + H2O (R04738, EC 4.2.1.17). Catalysed by enoyl-CoA hydratase: M444_23995, M444_29270; 3-hydroxyacyl-CoA dehydrogenase / enoyl-CoA hydratase / 3-hydroxybutyryl-CoA epimerase: M444_28005.
Step 3: (S)-3-Hydroxyhexadecanoyl-CoA <=> 3-Oxopalmitoyl-CoA. (S)-3-Hydroxyhexadecanoyl-CoA + NAD+ <=> 3-Oxopalmitoyl-CoA + NADH + H+ (R04737, EC 1.1.1.35). Catalysed by 3-hydroxyacyl-CoA dehydrogenase / enoyl-CoA hydratase / 3-hydroxybutyryl-CoA epimerase: M444_28005.
Step 4: 3-Oxopalmitoyl-CoA <=> Tetradecanoyl-CoA + Acetyl-CoA. Tetradecanoyl-CoA + Acetyl-CoA <=> CoA + 3-Oxopalmitoyl-CoA (R03991, EC 2.3.1.16). Catalysed by acetyl-CoA acyltransferase: M444_10275, M444_11805, M444_11690, M444_26475.
Step 5: Tetradecanoyl-CoA <=> trans-Tetradec-2-enoyl-CoA. Tetradecanoyl-CoA + FAD <=> trans-Tetradec-2-enoyl-CoA + FADH2 (R03990, EC 1.3.3.6, 1.3.8.7, 1.3.8.8). Catalysed by acyl-CoA oxidase: M444_03475; acyl-CoA dehydrogenase: M444_04955, M444_08785, M444_26265, M444_28810; long-chain-acyl-CoA dehydrogenase: M444_13280, M444_27995.
Step 6: trans-Tetradec-2-enoyl-CoA <=> (S)-3-Hydroxytetradecanoyl-CoA. (S)-3-Hydroxytetradecanoyl-CoA <=> trans-Tetradec-2-enoyl-CoA + H2O (R04740, EC 4.2.1.17). Catalysed by enoyl-CoA hydratase: M444_23995, M444_29270; 3-hydroxyacyl-CoA dehydrogenase / enoyl-CoA hydratase / 3-hydroxybutyryl-CoA epimerase: M444_28005.
Step 7: (S)-3-Hydroxytetradecanoyl-CoA <=> 3-Oxotetradecanoyl-CoA. (S)-3-Hydroxytetradecanoyl-CoA + NAD+ <=> 3-Oxotetradecanoyl-CoA + NADH (R04739, EC 1.1.1.35). Catalysed by 3-hydroxyacyl-CoA dehydrogenase / enoyl-CoA hydratase / 3-hydroxybutyryl-CoA epimerase: M444_28005.
Step 8: 3-Oxotetradecanoyl-CoA <=> Lauroyl-CoA + Acetyl-CoA. Lauroyl-CoA + Acetyl-CoA <=> CoA + 3-Oxotetradecanoyl-CoA (R03858, EC 2.3.1.16). Catalysed by acetyl-CoA acyltransferase: M444_10275, M444_11805, M444_11690, M444_26475.
Step 9: Lauroyl-CoA <=> 2-trans-Dodecenoyl-CoA. Lauroyl-CoA + FAD <=> 2-trans-Dodecenoyl-CoA + FADH2 (R03857, EC 1.3.3.6, 1.3.8.7, 1.3.8.8). Catalysed by acyl-CoA oxidase: M444_03475; acyl-CoA dehydrogenase: M444_04955, M444_08785, M444_26265, M444_28810; long-chain-acyl-CoA dehydrogenase: M444_13280, M444_27995.
Step 10: 2-trans-Dodecenoyl-CoA <=> (S)-3-Hydroxydodecanoyl-CoA. (S)-3-Hydroxydodecanoyl-CoA <=> 2-trans-Dodecenoyl-CoA + H2O (R04170, EC 4.2.1.17). Catalysed by enoyl-CoA hydratase: M444_23995, M444_29270; 3-hydroxyacyl-CoA dehydrogenase / enoyl-CoA hydratase / 3-hydroxybutyryl-CoA epimerase: M444_28005.
Step 11: (S)-3-Hydroxydodecanoyl-CoA <=> 3-Oxododecanoyl-CoA. (S)-3-Hydroxydodecanoyl-CoA + NAD+ <=> 3-Oxododecanoyl-CoA + NADH + H+ (R04741, EC 1.1.1.35). Catalysed by 3-hydroxyacyl-CoA dehydrogenase / enoyl-CoA hydratase / 3-hydroxybutyryl-CoA epimerase: M444_28005.
Step 12: 3-Oxododecanoyl-CoA <=> Decanoyl-CoA + Acetyl-CoA. Decanoyl-CoA + Acetyl-CoA <=> CoA + 3-Oxododecanoyl-CoA (R04742, EC 2.3.1.16). Catalysed by acetyl-CoA acyltransferase: M444_10275, M444_11805, M444_11690, M444_26475.
Step 13: Decanoyl-CoA <=> trans-Dec-2-enoyl-CoA. Decanoyl-CoA + FAD <=> trans-Dec-2-enoyl-CoA + FADH2 (R04754, EC 1.3.3.6, 1.3.8.7, 1.3.8.8). Catalysed by acyl-CoA oxidase: M444_03475; acyl-CoA dehydrogenase: M444_04955, M444_08785, M444_26265, M444_28810; long-chain-acyl-CoA dehydrogenase: M444_13280, M444_27995.
Step 14: trans-Dec-2-enoyl-CoA <=> (S)-Hydroxydecanoyl-CoA. (S)-Hydroxydecanoyl-CoA <=> trans-Dec-2-enoyl-CoA + H2O (R04744, EC 4.2.1.17). Catalysed by enoyl-CoA hydratase: M444_23995, M444_29270; 3-hydroxyacyl-CoA dehydrogenase / enoyl-CoA hydratase / 3-hydroxybutyryl-CoA epimerase: M444_28005.
Step 15: (S)-Hydroxydecanoyl-CoA <=> 3-Oxodecanoyl-CoA. Reaction R04743. No gene is listed for this step.
Step 16: 3-Oxodecanoyl-CoA <=> Octanoyl-CoA + Acetyl-CoA. Octanoyl-CoA + Acetyl-CoA <=> CoA + 3-Oxodecanoyl-CoA (R03778, EC 2.3.1.16). Catalysed by acetyl-CoA acyltransferase: M444_10275, M444_11805, M444_11690, M444_26475.
Step 17: Octanoyl-CoA <=> trans-Oct-2-enoyl-CoA. Octanoyl-CoA + FAD <=> trans-Oct-2-enoyl-CoA + FADH2 (R03777, EC 1.3.3.6, 1.3.8.7, 1.3.8.8). Catalysed by acyl-CoA oxidase: M444_03475; acyl-CoA dehydrogenase: M444_04955, M444_08785, M444_26265, M444_28810; long-chain-acyl-CoA dehydrogenase: M444_13280, M444_27995.
Step 18: trans-Oct-2-enoyl-CoA <=> (S)-3-Hydroxyoctanoyl-CoA. (S)-3-Hydroxyoctanoyl-CoA <=> trans-Oct-2-enoyl-CoA + H2O (R04746, EC 4.2.1.17). Catalysed by enoyl-CoA hydratase: M444_23995, M444_29270; 3-hydroxyacyl-CoA dehydrogenase / enoyl-CoA hydratase / 3-hydroxybutyryl-CoA epimerase: M444_28005.
Step 19: (S)-3-Hydroxyoctanoyl-CoA <=> 3-Oxooctanoyl-CoA. (S)-3-Hydroxyoctanoyl-CoA + NAD+ <=> 3-Oxooctanoyl-CoA + NADH + H+ (R04745, EC 1.1.1.35). Catalysed by 3-hydroxyacyl-CoA dehydrogenase / enoyl-CoA hydratase / 3-hydroxybutyryl-CoA epimerase: M444_28005.
Step 20: 3-Oxooctanoyl-CoA <=> Hexanoyl-CoA + Acetyl-CoA. Hexanoyl-CoA + Acetyl-CoA <=> CoA + 3-Oxooctanoyl-CoA (R04747, EC 2.3.1.16). Catalysed by acetyl-CoA acyltransferase: M444_10275, M444_11805, M444_11690, M444_26475.
Step 21: Hexanoyl-CoA <=> trans-Hex-2-enoyl-CoA. Hexanoyl-CoA + FAD <=> trans-Hex-2-enoyl-CoA + FADH2 (R04751, EC 1.3.3.6, 1.3.8.7, 1.3.8.8). Catalysed by acyl-CoA oxidase: M444_03475; acyl-CoA dehydrogenase: M444_04955, M444_08785, M444_26265, M444_28810; long-chain-acyl-CoA dehydrogenase: M444_13280, M444_27995.
Step 22: trans-Hex-2-enoyl-CoA <=> (S)-Hydroxyhexanoyl-CoA. (S)-Hydroxyhexanoyl-CoA <=> trans-Hex-2-enoyl-CoA + H2O (R04749, EC 4.2.1.17). Catalysed by enoyl-CoA hydratase: M444_23995, M444_29270; 3-hydroxyacyl-CoA dehydrogenase / enoyl-CoA hydratase / 3-hydroxybutyryl-CoA epimerase: M444_28005.
Step 23: (S)-Hydroxyhexanoyl-CoA <=> 3-Oxohexanoyl-CoA. (S)-Hydroxyhexanoyl-CoA + NAD+ <=> 3-Oxohexanoyl-CoA + NADH + H+ (R04748, EC 1.1.1.35). Catalysed by 3-hydroxyacyl-CoA dehydrogenase / enoyl-CoA hydratase / 3-hydroxybutyryl-CoA epimerase: M444_28005.
Step 24: 3-Oxohexanoyl-CoA <=> Butanoyl-CoA + Acetyl-CoA. Acetyl-CoA + Butanoyl-CoA <=> CoA + 3-Oxohexanoyl-CoA (R01177, EC 2.3.1.16, 2.3.1.9). Catalysed by acetyl-CoA C-acetyltransferase: M444_05950, M444_10275, M444_11805, M444_14490, M444_23665, M444_28000; acetyl-CoA acyltransferase: M444_10275, M444_11805, M444_11690, M444_26475.
Step 25: Butanoyl-CoA <=> Crotonoyl-CoA. Butanoyl-CoA + FAD <=> FADH2 + Crotonoyl-CoA (R01175, EC 1.3.3.6, 1.3.8.7). Catalysed by acyl-CoA oxidase: M444_03475; acyl-CoA dehydrogenase: M444_04955, M444_08785, M444_26265, M444_28810.
Step 26: Crotonoyl-CoA <=> (S)-3-Hydroxybutanoyl-CoA. (S)-3-Hydroxybutanoyl-CoA <=> Crotonoyl-CoA + H2O (R03026, EC 4.2.1.17). Catalysed by enoyl-CoA hydratase: M444_23995, M444_29270; 3-hydroxyacyl-CoA dehydrogenase / enoyl-CoA hydratase / 3-hydroxybutyryl-CoA epimerase: M444_28005.
Step 27: (S)-3-Hydroxybutanoyl-CoA <=> Acetoacetyl-CoA. (S)-3-Hydroxybutanoyl-CoA + NAD+ <=> Acetoacetyl-CoA + NADH + H+ (R01975, EC 1.1.1.35). Catalysed by 3-hydroxyacyl-CoA dehydrogenase / enoyl-CoA hydratase / 3-hydroxybutyryl-CoA epimerase: M444_28005.
Step 28: Acetoacetyl-CoA <=> Acetyl-CoA. 2 Acetyl-CoA <=> CoA + Acetoacetyl-CoA (R00238, EC 2.3.1.16, 2.3.1.9). Catalysed by acetyl-CoA C-acetyltransferase: M444_05950, M444_10275, M444_11805, M444_14490, M444_23665, M444_28000; acetyl-CoA acyltransferase: M444_10275, M444_11805, M444_11690, M444_26475.

## Citrate cycle (TCA cycle, Krebs cycle) (module M00009, complete in this genome)
Step 1: Acetyl-CoA + Oxaloacetate <=> Citrate. Citrate + CoA <=> Acetyl-CoA + H2O + Oxaloacetate (R00351, EC 2.3.3.1). Catalysed by citrate synthase: M444_13215, M444_15930, M444_25770, M444_25775.
Step 2: Citrate <=> Isocitrate. Citrate <=> cis-Aconitate + H2O (R01325, EC 4.2.1.3). Catalysed by aconitate hydratase: acnA (M444_26405). Then: Isocitrate <=> cis-Aconitate + H2O (R01900, EC 4.2.1.3). Catalysed by aconitate hydratase: acnA. Alternatively: Citrate <=> Isocitrate (R01324, EC 4.2.1.3). Catalysed by aconitate hydratase: acnA.
Step 3: Isocitrate <=> 2-Oxoglutarate. Isocitrate + NADP+ <=> Oxalosuccinate + NADPH + H+ (R01899, EC 1.1.1.42). Catalysed by isocitrate dehydrogenase: M444_06935. Then: Oxalosuccinate <=> 2-Oxoglutarate + CO2 (R00268, EC 1.1.1.42). Catalysed by isocitrate dehydrogenase: M444_06935. Alternatively: Isocitrate + NADP+ <=> 2-Oxoglutarate + CO2 + NADPH + H+ (R00267, EC 1.1.1.42). Catalysed by isocitrate dehydrogenase: M444_06935.
Step 4: 2-Oxoglutarate + Enzyme N6-(lipoyl)lysine => [Dihydrolipoyllysine-residue succinyltransferase] S-succinyldihydrolipoyllysine. 2-Oxoglutarate + Thiamin diphosphate <=> 3-Carboxy-1-hydroxypropyl-ThPP + CO2 (R00621, EC 1.2.4.2). Catalysed by multifunctional 2-oxoglutarate metabolism enzyme: kgd (M444_23210). Then: 3-Carboxy-1-hydroxypropyl-ThPP + Enzyme N6-(lipoyl)lysine <=> [Dihydrolipoyllysine-residue succinyltransferase] S-succinyldihydrolipoyllysine + Thiamin diphosphate (R03316, EC 1.2.4.2). Catalysed by multifunctional 2-oxoglutarate metabolism enzyme: kgd. Alternatively: 2-Oxoglutarate + Enzyme N6-(lipoyl)lysine <=> [Dihydrolipoyllysine-residue succinyltransferase] S-succinyldihydrolipoyllysine + CO2 (R01700, EC 1.2.4.2). Catalysed by multifunctional 2-oxoglutarate metabolism enzyme: kgd.
Step 5: [Dihydrolipoyllysine-residue succinyltransferase] S-succinyldihydrolipoyllysine => Succinyl-CoA + Enzyme N6-(dihydrolipoyl)lysine. Succinyl-CoA + Enzyme N6-(dihydrolipoyl)lysine <=> CoA + [Dihydrolipoyllysine-residue succinyltransferase] S-succinyldihydrolipoyllysine (R02570, EC 2.3.1.61). Catalysed by multifunctional 2-oxoglutarate metabolism enzyme: kgd.
Step 6: Enzyme N6-(dihydrolipoyl)lysine <=> Enzyme N6-(lipoyl)lysine. Enzyme N6-(dihydrolipoyl)lysine + NAD+ <=> Enzyme N6-(lipoyl)lysine + NADH + H+ (R07618, EC 1.8.1.4). Catalysed by dihydrolipoyl dehydrogenase: M444_03925, M444_11160.
- Alternative to steps 4-5: 2-Oxoglutarate <=> Succinyl-CoA. 2 Reduced ferredoxin + Succinyl-CoA + CO2 + 2 H+ <=> 2 Oxidized ferredoxin + 2-Oxoglutarate + CoA (R01197, EC 1.2.7.11, 1.2.7.3). Catalysed by 2-oxoglutarate/2-oxoacid ferredoxin oxidoreductase subunit alpha: M444_20440; 2-oxoglutarate/2-oxoacid ferredoxin oxidoreductase subunit beta: M444_20435.
Step 7: Succinyl-CoA <=> Succinate. ATP + Succinate + CoA <=> ADP + Orthophosphate + Succinyl-CoA (R00405, EC 6.2.1.5). Catalysed by succinyl-CoA synthetase alpha subunit: M444_21205; succinyl-CoA synthetase beta subunit: M444_21200.
Step 8: Succinate <=> Fumarate. Quinone + Succinate <=> Hydroquinone + Fumarate (R02164, EC 1.3.5.1). Catalysed by succinate dehydrogenase flavoprotein subunit: M444_21375, sdhA (M444_22295), sdhA (M444_29530); succinate dehydrogenase iron-sulfur subunit: M444_21370, M444_22290, M444_29535; succinate dehydrogenase cytochrome b subunit: M444_21385, M444_29525; succinate dehydrogenase membrane anchor subunit: M444_21380.
Step 9: Fumarate <=> (S)-Malate. (S)-Malate <=> Fumarate + H2O (R01082, EC 4.2.1.2). Catalysed by fumarate hydratase, class I: M444_22150; fumarate hydratase, class II: aspA (M444_22135).
Step 10: (S)-Malate <=> Oxaloacetate. (S)-Malate + NAD+ <=> Oxaloacetate + NADH + H+ (R00342, EC 1.1.1.37). Catalysed by malate dehydrogenase: M444_21260.

## Pentose phosphate pathway (Pentose phosphate cycle) (module M00004, complete in this genome)
Step 1: beta-D-Glucose 6-phosphate <=> D-Glucono-1,5-lactone 6-phosphate. beta-D-Glucose 6-phosphate + NADP+ <=> D-Glucono-1,5-lactone 6-phosphate + NADPH + H+ (R02736, EC 1.1.1.363, 1.1.1.49). Catalysed by glucose-6-phosphate 1-dehydrogenase: M444_09885, M444_30080. Alternatively: beta-D-Glucose 6-phosphate + NAD+ <=> D-Glucono-1,5-lactone 6-phosphate + NADH + H+ (R10907, EC 1.1.1.363). Catalysed by glucose-6-phosphate 1-dehydrogenase: M444_09885, M444_30080.
Step 2: D-Glucono-1,5-lactone 6-phosphate <=> 6-Phospho-D-gluconate. D-Glucono-1,5-lactone 6-phosphate + H2O <=> 6-Phospho-D-gluconate (R02035, EC 3.1.1.31). Catalysed by 6-phosphogluconolactonase: M444_09895.
Step 3: 6-Phospho-D-gluconate <=> D-Ribulose 5-phosphate. 6-Phospho-D-gluconate + NADP+ <=> D-Ribulose 5-phosphate + CO2 + NADPH + H+ (R01528, EC 1.1.1.44). Catalysed by 6-phosphogluconate dehydrogenase: M444_17805, M444_30085. Alternatively: 6-Phospho-D-gluconate + NAD+ <=> D-Ribulose 5-phosphate + CO2 + NADH + H+ (R10221, EC 1.1.1.343). Catalysed by 6-phosphogluconate dehydrogenase: M444_17805, M444_30085.
Step 4: D-Ribulose 5-phosphate <=> D-Xylulose 5-phosphate (R01529, EC 5.1.3.1). Catalysed by ribulose-phosphate 3-epimerase: M444_07685.
Step 5: From the product of step 3: D-Ribulose 5-phosphate <=> D-Ribose 5-phosphate. D-Ribose 5-phosphate <=> D-Ribulose 5-phosphate (R01056, EC 5.3.1.6). Catalysed by ribose 5-phosphate isomerase B: M444_12865, M444_33775.
Step 6: D-Ribose 5-phosphate + D-Xylulose 5-phosphate <=> Sedoheptulose 7-phosphate + D-Glyceraldehyde 3-phosphate. Sedoheptulose 7-phosphate + D-Glyceraldehyde 3-phosphate <=> D-Ribose 5-phosphate + D-Xylulose 5-phosphate (R01641, EC 2.2.1.1). Catalysed by transketolase: M444_01730, M444_09875, M444_28255, M444_28260.
Step 7: Sedoheptulose 7-phosphate + D-Glyceraldehyde 3-phosphate <=> D-Erythrose 4-phosphate + D-Fructose 6-phosphate (R08575, EC 2.2.1.2). Catalysed by transaldolase: M444_09880.
Step 8: D-Erythrose 4-phosphate + D-Xylulose 5-phosphate <=> D-Fructose 6-phosphate + D-Glyceraldehyde 3-phosphate. D-Fructose 6-phosphate + D-Glyceraldehyde 3-phosphate <=> D-Erythrose 4-phosphate + D-Xylulose 5-phosphate (R01067, EC 2.2.1.1). Catalysed by transketolase: M444_01730, M444_09875, M444_28255, M444_28260.
Step 9: D-Fructose 6-phosphate <=> alpha-D-Glucose 6-phosphate. alpha-D-Glucose 6-phosphate <=> D-Fructose 6-phosphate (R13199, EC 5.3.1.9). Catalysed by glucose-6-phosphate isomerase: M444_09900.
Step 10: alpha-D-Glucose 6-phosphate <=> beta-D-Glucose 6-phosphate (R02739, EC 5.3.1.9). Catalysed by glucose-6-phosphate isomerase: M444_09900.

## Valine/isoleucine biosynthesis, pyruvate => valine / 2-oxobutanoate => isoleucine (module M00019, complete in this genome)
Step 1: Pyruvate <=> (S)-2-Acetolactate. (S)-2-Acetolactate + CO2 <=> 2 Pyruvate (R00226, EC 2.2.1.6). Catalysed by acetolactate synthase I/II/III large subunit: M444_13265, M444_24270, M444_34475, M444_37745, M444_37925; acetolactate synthase I/III small subunit: M444_24275.
Step 2: (S)-2-Acetolactate <=> 3-Hydroxy-3-methyl-2-oxobutanoic acid (R05071, EC 1.1.1.86). Catalysed by ketol-acid reductoisomerase: M444_24280.
Step 3: 3-Hydroxy-3-methyl-2-oxobutanoic acid => (R)-2,3-Dihydroxy-3-methylbutanoate. (R)-2,3-Dihydroxy-3-methylbutanoate + NADP+ <=> 3-Hydroxy-3-methyl-2-oxobutanoic acid + NADPH + H+ (R04440, EC 1.1.1.86). Catalysed by ketol-acid reductoisomerase: M444_24280.
- Alternative to steps 2-3: (S)-2-Acetolactate => (R)-2,3-Dihydroxy-3-methylbutanoate. (R)-2,3-Dihydroxy-3-methylbutanoate + NADP+ <=> (S)-2-Acetolactate + NADPH + H+ (R04439, EC 1.1.1.86). Catalysed by ketol-acid reductoisomerase: M444_24280.
Step 4: (R)-2,3-Dihydroxy-3-methylbutanoate <=> 3-Methyl-2-oxobutanoic acid. (R)-2,3-Dihydroxy-3-methylbutanoate <=> 3-Methyl-2-oxobutanoic acid + H2O (R04441, EC 4.2.1.9). Catalysed by dihydroxy-acid dehydratase: M444_19835.
Step 5: 3-Methyl-2-oxobutanoic acid <=> L-Valine. L-Valine + 2-Oxoglutarate <=> 3-Methyl-2-oxobutanoic acid + L-Glutamate (R01214, EC 2.6.1.42). Catalysed by branched-chain amino acid aminotransferase: M444_08070, M444_24355.
Step 6: New starting compound: 2-Oxobutanoate <=> (S)-2-Aceto-2-hydroxybutanoate. Pyruvate + 2-Oxobutanoate <=> (S)-2-Aceto-2-hydroxybutanoate + CO2 (R08648, EC 2.2.1.6). Catalysed by acetolactate synthase I/II/III large subunit: M444_13265, M444_24270, M444_34475, M444_37745, M444_37925; acetolactate synthase I/III small subunit: M444_24275.
Step 7: (S)-2-Aceto-2-hydroxybutanoate <=> (R)-3-Hydroxy-3-methyl-2-oxopentanoate (R05069, EC 1.1.1.86). Catalysed by ketol-acid reductoisomerase: M444_24280.
Step 8: (R)-3-Hydroxy-3-methyl-2-oxopentanoate => (R)-2,3-Dihydroxy-3-methylpentanoate. (R)-2,3-Dihydroxy-3-methylpentanoate + NADP+ <=> (R)-3-Hydroxy-3-methyl-2-oxopentanoate + NADPH + H+ (R05068, EC 1.1.1.86). Catalysed by ketol-acid reductoisomerase: M444_24280.
Step 9: (R)-2,3-Dihydroxy-3-methylpentanoate <=> (S)-3-Methyl-2-oxopentanoic acid. (R)-2,3-Dihydroxy-3-methylpentanoate <=> (S)-3-Methyl-2-oxopentanoic acid + H2O (R05070, EC 4.2.1.9). Catalysed by dihydroxy-acid dehydratase: M444_19835.
Step 10: (S)-3-Methyl-2-oxopentanoic acid <=> L-Isoleucine. L-Isoleucine + 2-Oxoglutarate <=> (S)-3-Methyl-2-oxopentanoic acid + L-Glutamate (R02199, EC 2.6.1.42). Catalysed by branched-chain amino acid aminotransferase: M444_08070, M444_24355.

## De novo purine biosynthesis, PRPP + glutamine => IMP (module M00048, complete in this genome)
Step 1: 5-Phospho-alpha-D-ribose 1-diphosphate + L-Glutamine <=> 5-Phosphoribosylamine. 5-Phosphoribosylamine + Diphosphate + L-Glutamate <=> L-Glutamine + 5-Phospho-alpha-D-ribose 1-diphosphate + H2O (R01072, EC 2.4.2.14). Catalysed by amidophosphoribosyltransferase: M444_16965.
Step 2: 5-Phosphoribosylamine <=> 5'-Phosphoribosylglycinamide. ATP + 5-Phosphoribosylamine + Glycine <=> ADP + Orthophosphate + 5'-Phosphoribosylglycinamide (R04144, EC 6.3.4.13). Catalysed by phosphoribosylamine---glycine ligase: M444_17055.
Step 3: 5'-Phosphoribosylglycinamide <=> 5'-Phosphoribosyl-N-formylglycinamide. 10-Formyltetrahydrofolate + 5'-Phosphoribosylglycinamide <=> Tetrahydrofolate + 5'-Phosphoribosyl-N-formylglycinamide (R04325, EC 2.1.2.2). Catalysed by phosphoribosylglycinamide formyltransferase 1: M444_21235.
Step 4: 5'-Phosphoribosyl-N-formylglycinamide <=> 2-(Formamido)-N1-(5'-phosphoribosyl)acetamidine. ATP + 5'-Phosphoribosyl-N-formylglycinamide + L-Glutamine + H2O <=> ADP + Orthophosphate + 2-(Formamido)-N1-(5'-phosphoribosyl)acetamidine + L-Glutamate (R04463, EC 6.3.5.3). Catalysed by phosphoribosylformylglycinamidine synthase subunit PurS: M444_16995; phosphoribosylformylglycinamidine synthase subunit PurQ / glutaminase: M444_16990; phosphoribosylformylglycinamidine synthase subunit PurL: M444_16985.
Step 5: 2-(Formamido)-N1-(5'-phosphoribosyl)acetamidine <=> Aminoimidazole ribotide. ATP + 2-(Formamido)-N1-(5'-phosphoribosyl)acetamidine <=> ADP + Orthophosphate + Aminoimidazole ribotide (R04208, EC 6.3.3.1). Catalysed by phosphoribosylformylglycinamidine cyclo-ligase: M444_16960.
Step 6: Aminoimidazole ribotide <=> 5-Carboxyamino-1-(5-phospho-D-ribosyl)imidazole. ATP + Aminoimidazole ribotide + HCO3- <=> ADP + Orthophosphate + 5-Carboxyamino-1-(5-phospho-D-ribosyl)imidazole (R07404, EC 6.3.4.18). Catalysed by 5-(carboxyamino)imidazole ribonucleotide synthase: M444_14400.
Step 7: 5-Carboxyamino-1-(5-phospho-D-ribosyl)imidazole <=> 1-(5-Phospho-D-ribosyl)-5-amino-4-imidazolecarboxylate (R07405, EC 5.4.99.18). Catalysed by 5-(carboxyamino)imidazole ribonucleotide mutase: M444_14395.
Step 8: 1-(5-Phospho-D-ribosyl)-5-amino-4-imidazolecarboxylate <=> 1-(5'-Phosphoribosyl)-5-amino-4-(N-succinocarboxamide)-imidazole. ATP + 1-(5-Phospho-D-ribosyl)-5-amino-4-imidazolecarboxylate + L-Aspartate <=> ADP + Orthophosphate + 1-(5'-Phosphoribosyl)-5-amino-4-(N-succinocarboxamide)-imidazole (R04591, EC 6.3.2.6). Catalysed by phosphoribosylaminoimidazole-succinocarboxamide synthase: M444_17040.
Step 9: 1-(5'-Phosphoribosyl)-5-amino-4-(N-succinocarboxamide)-imidazole <=> 1-(5'-Phosphoribosyl)-5-amino-4-imidazolecarboxamide. 1-(5'-Phosphoribosyl)-5-amino-4-(N-succinocarboxamide)-imidazole <=> Fumarate + 1-(5'-Phosphoribosyl)-5-amino-4-imidazolecarboxamide (R04559, EC 4.3.2.2). Catalysed by adenylosuccinate lyase: M444_28555.
Step 10: 1-(5'-Phosphoribosyl)-5-amino-4-imidazolecarboxamide <=> 1-(5'-Phosphoribosyl)-5-formamido-4-imidazolecarboxamide. 10-Formyltetrahydrofolate + 1-(5'-Phosphoribosyl)-5-amino-4-imidazolecarboxamide <=> Tetrahydrofolate + 1-(5'-Phosphoribosyl)-5-formamido-4-imidazolecarboxamide (R04560, EC 2.1.2.3). Catalysed by phosphoribosylaminoimidazolecarboxamide formyltransferase / IMP cyclohydrolase: purH (M444_21240).
Step 11: 1-(5'-Phosphoribosyl)-5-formamido-4-imidazolecarboxamide <=> IMP. IMP + H2O <=> 1-(5'-Phosphoribosyl)-5-formamido-4-imidazolecarboxamide (R01127, EC 3.5.4.10). Catalysed by phosphoribosylaminoimidazolecarboxamide formyltransferase / IMP cyclohydrolase: purH.

## Glycolysis (Embden-Meyerhof pathway), glucose => pyruvate (module M00001, complete in this genome)
Step 1: alpha-D-Glucose <=> alpha-D-Glucose 6-phosphate. ATP + alpha-D-Glucose <=> ADP + alpha-D-Glucose 6-phosphate (R01786, EC 2.7.1.2). Catalysed by glucokinase: M444_10890, M444_16240, M444_25525. Alternatively: Polyphosphate + alpha-D-Glucose <=> Polyphosphate + alpha-D-Glucose 6-phosphate (R02189, EC 2.7.1.63). Catalysed by polyphosphate glucokinase: M444_22200.
Step 2: alpha-D-Glucose 6-phosphate <=> D-Fructose 6-phosphate. Reaction R13199 (M444_09900), as in step 9 of module M00004.
Step 3: D-Fructose 6-phosphate <=> D-Fructose 1,6-bisphosphate. ATP + D-Fructose 6-phosphate <=> ADP + D-Fructose 1,6-bisphosphate (R00756, EC 2.7.1.11). Catalysed by 6-phosphofructokinase 2: M444_33510; ATP-dependent phosphofructokinase / diphosphate-dependent phosphofructokinase: M444_10855, M444_23825, M444_28665.
Step 4: D-Fructose 1,6-bisphosphate <=> Glycerone phosphate + D-Glyceraldehyde 3-phosphate (R01068, EC 4.1.2.13). Catalysed by fructose-bisphosphate aldolase, class II: M444_06060, M444_18830.
Step 5: Glycerone phosphate <=> D-Glyceraldehyde 3-phosphate. D-Glyceraldehyde 3-phosphate <=> Glycerone phosphate (R01015, EC 5.3.1.1). Catalysed by triosephosphate isomerase (TIM): M444_09915.
Step 6: D-Glyceraldehyde 3-phosphate <=> 3-Phospho-D-glyceroyl phosphate. D-Glyceraldehyde 3-phosphate + Orthophosphate + NAD+ <=> 3-Phospho-D-glyceroyl phosphate + NADH + H+ (R01061, EC 1.2.1.12). Catalysed by glyceraldehyde 3-phosphate dehydrogenase (phosphorylating): M444_09925, M444_27830, M444_32480.
Step 7: 3-Phospho-D-glyceroyl phosphate <=> 3-Phospho-D-glycerate. ATP + 3-Phospho-D-glycerate <=> ADP + 3-Phospho-D-glyceroyl phosphate (R01512, EC 2.7.2.3). Catalysed by phosphoglycerate kinase: pgk (M444_09920).
Step 8: 3-Phospho-D-glycerate <=> 2-Phospho-D-glycerate. 2-Phospho-D-glycerate <=> 3-Phospho-D-glycerate (R01518, EC 5.4.2.11). Catalysed by 2,3-bisphosphoglycerate-dependent phosphoglycerate mutase: M444_16405; 2,3-bisphosphoglycerate-dependent phosphoglycerate mutase: M444_29760.
Step 9: 2-Phospho-D-glycerate <=> Phosphoenolpyruvate. 2-Phospho-D-glycerate <=> Phosphoenolpyruvate + H2O (R00658, EC 4.2.1.11). Catalysed by enolase 1/2/3: eno (M444_14555).
Step 10: Phosphoenolpyruvate <=> Pyruvate. ATP + Pyruvate <=> ADP + Phosphoenolpyruvate (R00200, EC 2.7.1.40). Catalysed by pyruvate kinase: M444_10180, M444_23810.

## Histidine biosynthesis, PRPP => histidine (module M00026, complete in this genome)
Step 1: 5-Phospho-alpha-D-ribose 1-diphosphate <=> 1-(5-Phospho-D-ribosyl)-ATP. 1-(5-Phospho-D-ribosyl)-ATP + Diphosphate <=> ATP + 5-Phospho-alpha-D-ribose 1-diphosphate (R01071, EC 2.4.2.17). Catalysed by ATP phosphoribosyltransferase: M444_07350, M444_23735.
Step 2: 1-(5-Phospho-D-ribosyl)-ATP <=> Phosphoribosyl-AMP. 1-(5-Phospho-D-ribosyl)-ATP + H2O <=> Phosphoribosyl-AMP + Diphosphate (R04035, EC 3.6.1.31). Catalysed by phosphoribosyl-ATP pyrophosphohydrolase: hisE (M444_07355).
Step 3: Phosphoribosyl-AMP <=> 5-(5-Phospho-D-ribosylaminoformimino)-1-(5-phosphoribosyl)-imidazole-4-carboxamide. Phosphoribosyl-AMP + H2O <=> 5-(5-Phospho-D-ribosylaminoformimino)-1-(5-phosphoribosyl)-imidazole-4-carboxamide (R04037, EC 3.5.4.19). Catalysed by phosphoribosyl-AMP cyclohydrolase: M444_10475.
Step 4: 5-(5-Phospho-D-ribosylaminoformimino)-1-(5-phosphoribosyl)-imidazole-4-carboxamide <=> N-(5'-Phospho-D-1'-ribulosylformimino)-5-amino-1-(5''-phospho-D-ribosyl)-4-imidazolecarboxamide (R04640, EC 5.3.1.16). Catalysed by phosphoribosyl isomerase A: M444_10495.
Step 5: N-(5'-Phospho-D-1'-ribulosylformimino)-5-amino-1-(5''-phospho-D-ribosyl)-4-imidazolecarboxamide <=> D-erythro-1-(Imidazol-4-yl)glycerol 3-phosphate. N-(5'-Phospho-D-1'-ribulosylformimino)-5-amino-1-(5''-phospho-D-ribosyl)-4-imidazolecarboxamide + L-Glutamine <=> D-erythro-1-(Imidazol-4-yl)glycerol 3-phosphate + 1-(5'-Phosphoribosyl)-5-amino-4-imidazolecarboxamide + L-Glutamate (R04558, EC 4.3.2.10). Catalysed by imidazole glycerol-phosphate synthase subunit HisF: M444_10485; imidazole glycerol-phosphate synthase subunit HisH: M444_10500.
Step 6: D-erythro-1-(Imidazol-4-yl)glycerol 3-phosphate <=> 3-(Imidazol-4-yl)-2-oxopropyl phosphate. D-erythro-1-(Imidazol-4-yl)glycerol 3-phosphate <=> 3-(Imidazol-4-yl)-2-oxopropyl phosphate + H2O (R03457, EC 4.2.1.19). Catalysed by imidazoleglycerol-phosphate dehydratase: M444_10510.
Step 7: 3-(Imidazol-4-yl)-2-oxopropyl phosphate <=> L-Histidinol phosphate. L-Histidinol phosphate + 2-Oxoglutarate <=> 3-(Imidazol-4-yl)-2-oxopropyl phosphate + L-Glutamate (R03243, EC 2.6.1.9). Catalysed by histidinol-phosphate aminotransferase: M444_09670, M444_10515, M444_17545.
Step 8: L-Histidinol phosphate <=> L-Histidinol. L-Histidinol phosphate + H2O <=> L-Histidinol + Orthophosphate (R03013, EC 3.1.3.15). Catalysed by histidinol-phosphatase: M444_22860.
Step 9: L-Histidinol <=> L-Histidinal. L-Histidinol + NAD+ <=> L-Histidinal + NADH + H+ (R03012, EC 1.1.1.23). Catalysed by histidinol dehydrogenase: M444_10520.
Step 10: L-Histidinal <=> L-Histidine. L-Histidinal + H2O + NAD+ <=> L-Histidine + NADH + H+ (R01163, EC 1.1.1.23). Catalysed by histidinol dehydrogenase: M444_10520.

## Lysine biosynthesis, succinyl-DAP pathway, aspartate => lysine (module M00016, complete in this genome)
Step 1: L-Aspartate <=> 4-Phospho-L-aspartate. ATP + L-Aspartate <=> ADP + 4-Phospho-L-aspartate (R00480, EC 2.7.2.4). Catalysed by aspartate kinase: M444_19005.
Step 2: 4-Phospho-L-aspartate <=> L-Aspartate 4-semialdehyde. L-Aspartate 4-semialdehyde + Orthophosphate + NADP+ <=> 4-Phospho-L-aspartate + NADPH + H+ (R02291, EC 1.2.1.11). Catalysed by aspartate-semialdehyde dehydrogenase: M444_12930, M444_19010.
Step 3: L-Aspartate 4-semialdehyde <=> (2S,4S)-4-Hydroxy-2,3,4,5-tetrahydrodipicolinate. L-Aspartate 4-semialdehyde + Pyruvate <=> (2S,4S)-4-Hydroxy-2,3,4,5-tetrahydrodipicolinate + H2O (R10147, EC 4.3.3.7). Catalysed by 4-hydroxy-tetrahydrodipicolinate synthase: M444_15760, M444_25320, M444_30640.
Step 4: (2S,4S)-4-Hydroxy-2,3,4,5-tetrahydrodipicolinate <=> 2,3,4,5-Tetrahydrodipicolinate. 2,3,4,5-Tetrahydrodipicolinate + NAD+ + H2O <=> (2S,4S)-4-Hydroxy-2,3,4,5-tetrahydrodipicolinate + NADH + H+ (R04198, EC 1.17.1.8). Catalysed by 4-hydroxy-tetrahydrodipicolinate reductase: M444_25295. Alternatively: 2,3,4,5-Tetrahydrodipicolinate + NADP+ + H2O <=> (2S,4S)-4-Hydroxy-2,3,4,5-tetrahydrodipicolinate + NADPH + H+ (R04199, EC 1.17.1.8). Catalysed by 4-hydroxy-tetrahydrodipicolinate reductase: M444_25295.
Step 5: 2,3,4,5-Tetrahydrodipicolinate <=> N-Succinyl-2-L-amino-6-oxoheptanedioate. Succinyl-CoA + 2,3,4,5-Tetrahydrodipicolinate + H2O <=> CoA + N-Succinyl-2-L-amino-6-oxoheptanedioate (R04365, EC 2.3.1.117). Catalysed by 2,3,4,5-tetrahydropyridine-2,6-dicarboxylate N-succinyltransferase: M444_09770.
Step 6: N-Succinyl-2-L-amino-6-oxoheptanedioate <=> N-Succinyl-LL-2,6-diaminoheptanedioate. N-Succinyl-LL-2,6-diaminoheptanedioate + 2-Oxoglutarate <=> N-Succinyl-2-L-amino-6-oxoheptanedioate + L-Glutamate (R04475, EC 2.6.1.17). Catalysed by acetylornithine/N-succinyldiaminopimelate aminotransferase: M444_08285; N-succinyldiaminopimelate aminotransferase: M444_18800, M444_35970.
Step 7: N-Succinyl-LL-2,6-diaminoheptanedioate <=> LL-2,6-Diaminoheptanedioate. N-Succinyl-LL-2,6-diaminoheptanedioate + H2O <=> Succinate + LL-2,6-Diaminoheptanedioate (R02734, EC 3.5.1.18). Catalysed by succinyl-diaminopimelate desuccinylase: M444_22475.
Step 8: LL-2,6-Diaminoheptanedioate <=> meso-2,6-Diaminoheptanedioate (R02735, EC 5.1.1.7). Catalysed by diaminopimelate epimerase: M444_25565.
Step 9: meso-2,6-Diaminoheptanedioate <=> L-Lysine. meso-2,6-Diaminoheptanedioate <=> L-Lysine + CO2 (R00451, EC 4.1.1.20). Catalysed by diaminopimelate decarboxylase: M444_14465, M444_23450, M444_30135.

## Cobalamin biosynthesis, cobyrinate a,c-diamide => cobalamin (module M00122, complete in this genome)
Step 1: Cob(II)yrinate a,c diamide <=> Adenosyl cobyrinate a,c diamide. 2 ATP + 2 Cob(II)yrinate a,c diamide + [Reduced NADPH---hemoprotein reductase] <=> 2 Triphosphate + 2 Adenosyl cobyrinate a,c diamide + [Oxidized NADPH---hemoprotein reductase] (R12184, EC 2.5.1.17). Catalysed by cob(I)alamin adenosyltransferase: M444_23585; cob(I)alamin adenosyltransferase: M444_09655.
Step 2: Adenosyl cobyrinate a,c diamide <=> Adenosyl cobyrinate hexaamide. Adenosyl cobyrinate a,c diamide + 4 L-Glutamine + 4 ATP + 4 H2O <=> Adenosyl cobyrinate hexaamide + 4 L-Glutamate + 4 Orthophosphate + 4 ADP (R05225, EC 6.3.5.10). Catalysed by adenosylcobyric acid synthase: M444_09645.
Step 3: Adenosyl cobyrinate hexaamide <=> Adenosyl cobinamide. ATP + Adenosyl cobyrinate hexaamide + (R)-1-Aminopropan-2-ol <=> ADP + Orthophosphate + Adenosyl cobinamide (R07302, EC 6.3.1.10). Catalysed by adenosylcobinamide-phosphate synthase: M444_09640.
